Cardiolipin Biosynthesis CL(14:0/15:0/i-19:0/23:0) (PW201316)

Organism: Homo sapiens
Category: Metabolic

Summary
Cardiolipin (CL) is an important component of the inner mitochondrial membrane where it constitutes about 20% of the total lipid composition. It is essential for the optimal function of numerous enzymes that are involved in mitochondrial energy metabolism (Wikipedia). Cardiolipin biosynthesis occurs mainly in the mitochondria, but there also exists an alternative synthesis route for CDP-diacylglycerol that takes place in the endoplasmic reticulum. This second route may supplement this pathway. All membrane-localized enzymes are coloured dark green in the image. First, dihydroxyacetone phosphate (or glycerone phosphate) from glycolysis is used by the cytosolic enzyme glycerol-3-phosphate dehydrogenase [NAD(+)] to synthesize sn-glycerol 3-phosphate. Second, the mitochondrial outer membrane enzyme glycerol-3-phosphate acyltransferase esterifies an acyl-group to the sn-1 position of sn-glycerol 3-phosphate to form 1-acyl-sn-glycerol 3-phosphate (lysophosphatidic acid or LPA). Third, the enzyme 1-acyl-sn-glycerol-3-phosphate acyltransferase converts LPA into phosphatidic acid (PA or 1,2-diacyl-sn-glycerol 3-phosphate) by esterifying an acyl-group to the sn-2 position of the glycerol backbone. PA is then transferred to the inner mitochondrial membrane to continue cardiolipin synthesis. Fourth, magnesium-dependent phosphatidate cytidylyltransferase catalyzes the conversion of PA into CDP-diacylglycerol. Fifth, CDP-diacylglycerol--glycerol-3-phosphate 3-phosphatidyltransferase synthesizes phosphatidylglycerophosphate (PGP). Sixth, phosphatidylglycerophosphatase and protein-tyrosine phosphatase dephosphorylates PGP to form phosphatidylglycerol (PG). Last, cardiolipin synthase catalyzes the synthesis of cardiolipin by transferring a phosphatidyl group from a second CDP-diacylglycerol to PG. It requires a divalent metal cation cofactor.

References
PMID 16678169, PMID 21173190, PMID 22409430, PMID 18238778, PMID 16460752